Cysteine and methionine metabolism in Lactiplantibacillus plantarum
Subsystem of 1590.4735 (emmamglass/ProbioticsAndWomensHealth), a genome-scale metabolic model of Lactiplantibacillus plantarum. It holds 28 reactions and 38 genes.
The model file names no subsystems; reactions are grouped by the subsystem or pathway that their identifiers have in BiGG, VMH, KEGG or MetaCyc, so a group may be only a fragment of its pathway.
Identifiers like lpl:lp_0537 are KEGG genes, often of other species, which seem to stand in for this genome's matching genes.

1. 3-Mercaptolactate:NAD+ oxidoreductase, EC 1.1.1.27
   3-Mercaptolactate + NAD ⇌ NADH + H+ + Mercaptopyruvate  (cytosol)
   Genes: lpl:lp_0537 or lpl:lp_2349 or lpl:lp_1101 or lps:LPST_C1010 or lbk:LVISKB_1351 or lpl:lp_0350

2. 3-Mercaptopyruvate:cyanide sulfurtransferase, EC 2.8.1.2
   Mercaptopyruvate + Sulfite ⇌ Pyruvate + H2S2O3  (cytosol)
   Genes: frc:KX01_414

3. L-Cystine L-Cysteine-Lyase (Deaminating), EC 4.4.1.1, 4.4.1.8
   L-Cystine + H2O ⇌ Thiocysteine + NH3 + Pyruvate  (cytosol)
   Genes: tta:Theth_1508 or lps:LPST_C2381 or lps:LPST_C0208 or lps:LPST_C2261

4. CGT, EC 2.6.1.1, 2.6.1.3
   L-Glutamate + Mercaptopyruvate ⇌ 2-Oxoglutarate + L-Cysteine  (cytosol)
   Genes: nev:NTE_01950

5. 2-keto-4-methylthiobutyrate transamination, EC 2.6.1.5, 2.6.1.57
   4-methylthio 2-oxobutyrate + L-Glutamate ⇌ L-Methionine + 2-Oxoglutarate  (cytosol)
   Genes: mdv:C5Q96_00430 or lpt:zj316_0532

6. L-Cysteate:2-oxoglutarate aminotransferase, EC 2.6.1.1
   2-Oxoglutarate + L-Cysteate ⇌ L-Glutamate + 3-Sulfopyruvate  (cytosol)
   Genes: nev:NTE_01950

7. 3-Sulfino-L-Alanine:2-Oxoglutarate Aminotransferase, EC 2.6.1.1
   2-Oxoglutarate + 3-Sulfinoalanine ⇌ 3-Sulfinopyruvate + L-Glutamate  (cytosol)
   Genes: nev:NTE_01950

8. (R)-2-hydroxyacid:NAD+ oxidoreductase, EC 1.1.1.272, 1.1.1.337
   (2R)-3-Sulfolactate + NAD ⇌ 3-Sulfopyruvate + NADH + H+  (cytosol)
   Genes: bhan:CGC63_01920 or lho:LOOC260_100690

9. 5-Methyltetrahydrofolate:L-homocysteine S-methyltransferase, EC 2.1.1.13
   Homocysteine + 5-Methyltetrahydrofolate ⇌ L-Methionine + Tetrahydrofolate  (cytosol)
   Genes: daa:AKL17_2636

10. Methionine Adenosyltransferase, EC 2.5.1.6
   H2O + ATP + L-Methionine → Phosphate + PPi + S-Adenosyl-L-methionine + H+  (cytosol)
   Genes: lpj:JDM1_1101

11. S-Adenosyl-L-methionine:L-homocysteine S-methyltransferase, EC 2.1.1.10
   S-Adenosyl-L-methionine + Homocysteine → S-Adenosyl-homocysteine + L-Methionine + H+  (cytosol)
   Genes: lps:LPST_C1051

12. S-Adenosyl-L-homocysteine homocysteinylribohydrolase, EC 3.2.2.9
   H2O + S-Adenosyl-homocysteine ⇌ S-Ribosylhomocysteine + Adenine  (cytosol)
   Genes: bfm:BP422_16595 or lpj:JDM1_1826

13. 5'-methylthioadenosine nucleosidase, EC 3.2.2.16, 3.2.2.9
   5-Methylthioadenosine + H2O ⇌ 5-Methylthio-D-ribose + Adenine  (cytosol)
   Genes: bfm:BP422_16595 or lpj:JDM1_1826

14. S-Methyl-5'-Thioadenosine:Phosphate S-Methyl-5-Thio-Alpha-D-Ribosyl-Transferase, EC 2.4.2.28
   methylthioribose-1-phosphate + Adenine → Phosphate + 5-Methylthioadenosine  (cytosol)
   Genes: thef:E1B22_09150

15. S-(5-deoxy-D-ribos-5-yl)-L-homocysteine homocysteine-lyase[(4S)-4,5-dihydroxypentan-2,3-dione-forming], EC 4.4.1.21
   S-Ribosylhomocysteine → N-(3-Oxododecanoyl)homoserine lactone + Homocysteine  (cytosol)
   Genes: lpl:lp_0774

16. 5-Methyltetrahydropteroyltriglutamate---Homocysteine S-Methyltransferase, EC 2.1.1.14
   5-Methyltetrahydropteroyltri-L-glutamate + Homocysteine → Tetrahydropteroyltri-L-glutamate + L-Methionine  (cytosol)
   Genes: lps:LPST_C2704 or lpd:AYR62_09485 or lmal:LM596_02200 or lps:LPST_C1103

17. L-methionine:oxidized-thioredoxin S-oxidoreductase, EC 1.8.4.13, 1.8.4.14
   H2O + L-Methionine + trdox ⇌ L-Methionine S-oxide + trdrd  (cytosol)
   Genes: lpl:lp_2330

18. L-Cysteine Hydrogen-Sulfide-Lyase (Deaminating; Pyruvate-Forming), EC 4.1.99.1, 4.4.1.1, 4.4.1.28
   H2O + L-Cysteine → H2S + NH3 + Pyruvate + H+  (cytosol)
   Genes: tta:Theth_1508 or lps:LPST_C2381 or lps:LPST_C0208 or lps:LPST_C2261

19. Cysteine Synthase, EC 2.5.1.47, 2.5.1.65
   H2S + O-Acetyl-L-serine → Acetate + L-Cysteine  (cytosol)
   Genes: lpl:lp_0256 or pfla:Pflav_073950

20. O-Acetyl-L-Homoserine Succinate-Lyase (Adding Cysteine), EC 2.5.1.48
   L-Cysteine + O-Acetyl-L-homoserine → Acetate + H+ + Cystathionine  (cytosol)
   Genes: lpt:zj316_2536

21. O-Succinylhomoserine (Thiol)-Lyase, EC 2.5.1.48, 4.2.99.9
   L-Cysteine + O-Succinyl-L-homoserine → Succinate + H+ + (2R)-2-azaniumyl-4-{[(2R)-2-azaniumyl-2-carboxylatoethyl]sulfanyl}butanoate  (cytosol)
   Genes: lpt:zj316_2536

22. Beta-cystathionase, EC 4.4.1.8
   (2R)-2-azaniumyl-4-{[(2R)-2-azaniumyl-2-carboxylatoethyl]sulfanyl}butanoate + H2O → Homocysteine + NH3 + Pyruvate  (cytosol)
   Genes: tta:Theth_1508 or lps:LPST_C2381 or lps:LPST_C0208 or lps:LPST_C2261

23. O-Acetyl-L-Homoserine:Hydrogen Sulfide S-(3-Amino-3-Carboxypropyl)Transferase, EC 2.5.1.49, 4.2.99.10
   H2S + O-Acetyl-L-homoserine → Acetate + Homocysteine  (cytosol)
   Genes: lpj:JDM1_2042

24. L-Serine hydro-lyase (deaminating), EC 4.3.1.17
   L-Serine ⇌ Dehydroalanine + H2O  (cytosol)
   Genes: lps:LPST_C0410 or lps:LPST_C0411

25. Homoserine O-Succinyltransferase, EC 2.3.1.46
   Succinyl-CoA + L-Homoserine → O-Succinyl-L-homoserine + CoA  (cytosol)
   Genes: lps:LPST_C2091

26. METBALT-RXN, EC 2.5.1.48, 4.3.1.-
   H2O + O-Succinyl-L-homoserine → NH3 + Succinate + H+ + 2-Oxobutyrate  (cytosol)
   Genes: lpt:zj316_2536

27. Acetyl-CoA:L-homoserine O-acetyltransferase, EC 2.3.1.31
   Acetyl-CoA + L-Homoserine → O-Acetyl-L-homoserine + CoA  (cytosol)
   Genes: lps:LPST_C2091

28. Serine Acetyltransferase, EC 2.3.1.30
   Acetyl-CoA + L-Serine ⇌ CoA + O-Acetyl-L-serine  (cytosol)
   Genes: mpl:Mpal_1220 or lps:LPST_C0207 or mem:Memar_0453